One subsystem of iJB785_no_zero_flux (pnnl-predictive-phenomics/syn_bmca), a genome-scale metabolic model of an organism or community that the file does not name: 3 reactions and 2 genes.
The model file names no subsystems; reactions are grouped by the subsystem or pathway that their identifiers have in BiGG, VMH, KEGG or MetaCyc, so a group may be only a fragment of its pathway.

1. UDP-6-sulfo-6-deoxyglucose sulfohydrolase, EC 3.13.1.1
   H+ + Sulfite + UDPglucose → H2O + UDP-6-sulfoquinovose  (cytosol)
   Genes: SYNPCC7942_RS02940

2. Sulfoquinovosyldiacylglycerol synthase(16:0/16:0)
   1,2-Diacyl-sn-glycerol (dihexadecanoyl, n-C16:0) + UDP-6-sulfoquinovose → H+ + Sulfoquinovosyldiacylglycerol (n-C16 0) + UDP  (cytosol)
   Genes: SYNPCC7942_RS02945

3. Sulfoquinovosyldiacylglycerol synthase(16:1(9Z)/16:0)
   1,2-Diacyl-sn-glycerol(16:1(9Z)/16:0) + UDP-6-sulfoquinovose → H+ + Sulfoquinovosyl diacylglycerol(16:1(9Z)/16:0) + UDP  (cytosol)
   Genes: SYNPCC7942_RS02945

Subsystem: Sulfolipid Biosynthesis